# De Novo Triacylglycerol Biosynthesis TG(22:2(13Z,16Z)/18:3(9Z,12Z,15Z)/20:5(5Z,8Z,11Z,14Z,17Z)) (SMP0025171, PW026046)

Organism: Homo sapiens
Category: Metabolite Pathway / Metabolic

## Reactions and transport
1. NADH + Dihydroxyacetone phosphate + Hydrogen Ion => NAD + Glycerol 3-phosphate; enzyme: Glycerol-3-phosphate dehydrogenase [NAD(+)], cytoplasmic (GPD1)
2. Docosadienoyl-CoA + Glycerol 3-phosphate => Coenzyme A + LPA(22:2(13Z,16Z)/0:0); enzyme: Glycerol-3-phosphate acyltransferase 1, mitochondrial (GPAM)
3. alpha-Linolenoyl-CoA + LPA(22:2(13Z,16Z)/0:0) => Coenzyme A + PA(22:2(13Z,16Z)/18:3(9Z,12Z,15Z)); enzyme: 1-acyl-sn-glycerol-3-phosphate acyltransferase alpha (AGPAT1)
4. Water + PA(22:2(13Z,16Z)/18:3(9Z,12Z,15Z)) => DG(22:2(13Z,16Z)/18:3(9Z,12Z,15Z)/0:0) + Phosphate; enzyme: Phosphatidate phosphatase LPIN1 (LPIN1)
5. Eicosapentaenoyl-CoA + DG(22:2(13Z,16Z)/18:3(9Z,12Z,15Z)/0:0) => Coenzyme A + TG(22:2(13Z,16Z)/18:3(9Z,12Z,15Z)/20:5(5Z,8Z,11Z,14Z,17Z)); enzyme: Diacylglycerol O-acyltransferase 1 (DGAT1)

## Linked pathways
Glycolysis via Dihydroxyacetone phosphate

## Proteins
Glycerol-3-phosphate acyltransferase 1, mitochondrial (GPAM, Q9HCL2); Glycerol-3-phosphate dehydrogenase [NAD(+)], cytoplasmic (GPD1, P21695); 1-acyl-sn-glycerol-3-phosphate acyltransferase alpha (AGPAT1, Q99943); Diacylglycerol O-acyltransferase 1 (DGAT1, O75907); Phosphatidate phosphatase LPIN1 (LPIN1, Q14693)

## Metabolites
Coenzyme A; DG(22:2(13Z,16Z)/18:3(9Z,12Z,15Z)/0:0); Dihydroxyacetone phosphate; Docosadienoyl-CoA; Eicosapentaenoyl-CoA; Glycerol 3-phosphate; Hydrogen Ion; LPA(22:2(13Z,16Z)/0:0); NAD; NADH; PA(22:2(13Z,16Z)/18:3(9Z,12Z,15Z)); Phosphate; TG(22:2(13Z,16Z)/18:3(9Z,12Z,15Z)/20:5(5Z,8Z,11Z,14Z,17Z)); Water; alpha-Linolenoyl-CoA

## Summary
A triglyceride (TG, triacylglycerol, TAG, or triacylglyceride) is an ester derived from glycerol and three fatty acids. Triglycerides are the main constituents of body fat in humans and other animals, as well as vegetable fat. They are also present in the blood to enable the bidirectional transference of adipose fat and blood glucose from the liver, and are a major component of human skin oils. (Wikipedia) De novo biosynthesis of triglycerides is also known as the phosphatidic acid pathway, and it is mainly associated with the liver and adipose tissue. All membrane-localized enzymes are coloured dark green in the image. First, dihydroxyacetone phosphate (or glycerone phosphate) from glycolysis is used by the cytosolic enzyme glycerol-3-phosphate dehydrogenase [NAD(+)] to synthesize sn-glycerol 3-phosphate. Second, the mitochondrial outer membrane enzyme glycerol-3-phosphate acyltransferase esterifies an acyl-group to the sn-1 position of sn-glycerol 3-phosphate to form 1-acyl-sn-glycerol 3-phosphate (lysophosphatidic acid or LPA). The next three steps are localized to the endoplasmic reticulum membrane. The enzyme 1-acyl-sn-glycerol-3-phosphate acyltransferase converts LPA into phosphatidic acid (1,2-diacyl-sn-glycerol 3-phosphate) by esterifying an acyl-group to the sn-2 position of the glycerol backbone. Next, magnesium-dependent phosphatidate phosphatase catalyzes the conversion of phosphatidic acid into diacylglycerol. Last, the enzyme diacylglycerol O-acyltransferase synthesizes triacylglycerol from diacylglycerol and a fatty acyl-CoA.

## References
PMID 18238778, PMID 21873652, PMID 16214399, PMID 8944226, PMID 24549054, PMID 7772607, PMID 14702039, PMID 17974005